Ribose Metabolism in an organism or community that the file does not name
Subsystem of CLasA4_M14 (cristalzucsd/Liberibacter), a genome-scale metabolic model of an organism or community that the file does not name. It holds 3 reactions and 1 gene.

1. Phosphoribosylpyrophosphate synthetase (PRPPS), EC 2.7.6.1
   ATP + Alpha-D-Ribose 5-phosphate <=> H+ + AMP + 5-Phospho-alpha-D-ribose 1-diphosphate  (cytosol)
   Genes: VBICanLib130745_0319

2. Ribose 1-phosphokinase (R1PK)
   ATP + Alpha-D-Ribose 1-phosphate => H+ + ADP + D-Ribose 1,5-bisphosphate  (cytosol)

3. Ribose-1,5-bisphosphokinase (R15BPK), EC 2.7.4.23
   ATP + D-Ribose 1,5-bisphosphate => ADP + 5-Phospho-alpha-D-ribose 1-diphosphate  (cytosol)